4-coumarate degradation (aerobic) in an organism or community that the file does not name
Subsystem of C_beijerinckii_13821 (DriesClose/Validation-PaRMMoSaHN), a genome-scale metabolic model of an organism or community that the file does not name. It holds 3 reactions and 4 genes.

1. Ferulate:CoA ligase (AMP-forming), EC 6.2.1.34
   ATP + CoA + Ferulate => PPi + H+ + AMP + Feruloyl-CoA  (cytosol)
   Genes: EGBHEG_01720
   KEGG R02194; MetaNetX MNXR99582

2. vanillin:NAD oxidoreductase, EC 1.2.1.67
   H2O + NAD + Vanillin => 2 H+ + NADH + Vanillate  (cytosol)
   Genes: EGBHEG_04120 or EGBHEG_26430 or EGBHEG_26450
   KEGG R05699; MetaNetX MNXR105208

3. Vanillin: NAD oxidoreductase (34dhbald), EC 1.2.1.67
   H2O + NAD + Protocatechualdehyde <=> H+ + NADH + Protocatechuate  (cytosol)
   Genes: EGBHEG_04120 or EGBHEG_26430 or EGBHEG_26450

Genes: EGBHEG_01720, EGBHEG_04120, EGBHEG_26430, EGBHEG_26450